Pathway: Metabolic pathways - Algoriphagus halophilus (part 2 of 3)
KEGG pathway ahap01100
Organism: Algoriphagus halophilus (Prokaryotes > Bacteria > Bacteroidota > Algoriphagus)
Derived from the reference map by orthology, which does not show that the pathway is active here.
Only part of this genome's gene assignments is listed here.

[Threonine biosynthesis, aspartate => homoserine => threonine (module M00018, partly present)]
3. L-Aspartate 4-semialdehyde <=> L-Homoserine. L-Homoserine + NAD+ <=> L-Aspartate 4-semialdehyde + NADH + H+ (R01773, EC 1.1.1.3). Catalysed by bifunctional aspartokinase / homoserine dehydrogenase 1: thrA. Alternatively: L-Homoserine + NADP+ <=> L-Aspartate 4-semialdehyde + NADPH + H+ (R01775, EC 1.1.1.3). Catalysed by bifunctional aspartokinase / homoserine dehydrogenase 1: thrA.
4. L-Homoserine <=> O-Phospho-L-homoserine. Reaction R01771.
5. O-Phospho-L-homoserine <=> L-Threonine. O-Phospho-L-homoserine + H2O <=> L-Threonine + Orthophosphate (R01466, EC 4.2.3.1). Catalysed by threonine synthase: thrC (V8V91_11940).

[Guanine ribonucleotide biosynthesis, IMP => GDP,GTP (module M00050, partly present)]
1. IMP <=> Xanthosine 5'-phosphate. IMP + NAD+ + H2O <=> Xanthosine 5'-phosphate + NADH + H+ (R01130, EC 1.1.1.205). Catalysed by IMP dehydrogenase: guaB (V8V91_13510).
2. Xanthosine 5'-phosphate <=> GMP. Reaction R01230 or R01231.
3. GMP <=> GDP. ATP + GMP <=> ADP + GDP (R00332, EC 2.7.4.8). Catalysed by guanylate kinase: gmk (V8V91_19525).
4. GDP <=> GTP. ATP + GDP <=> ADP + GTP (R00330, EC 2.7.4.6). Catalysed by nucleoside-diphosphate kinase: V8V91_15680.

[Pyrimidine ribonucleotide biosynthesis, UMP => UDP/UTP,CDP/CTP (module M00052, partly present)]
1. UMP <=> UDP. ATP + UMP <=> ADP + UDP (R00158, EC 2.7.4.22). Catalysed by uridylate kinase: pyrH (V8V91_19640).
2. UDP <=> UTP. ATP + UDP <=> ADP + UTP (R00156, EC 2.7.4.6). Catalysed by nucleoside-diphosphate kinase: V8V91_15680.
3. UTP <=> CTP. Reaction R00571 or R00573.
4. CTP <=> CDP. ATP + CDP <=> ADP + CTP (R00570, EC 2.7.4.6). Catalysed by nucleoside-diphosphate kinase: V8V91_15680.

[Isoleucine biosynthesis, pyruvate => 2-oxobutanoate (module M00535, partly present)]
1. Pyruvate <=> (R)-2-Methylmalate. Reaction R07399.
2. (R)-2-Methylmalate <=> 2-Methylmaleate. (R)-2-Methylmalate <=> 2-Methylmaleate + H2O (R03896, EC 4.2.1.35). Catalysed by 3-isopropylmalate/(R)-2-methylmalate dehydratase large subunit: leuC; 3-isopropylmalate/(R)-2-methylmalate dehydratase small subunit: leuD.
3. 2-Methylmaleate <=> D-erythro-3-Methylmalate. 2-Methylmaleate + H2O <=> D-erythro-3-Methylmalate (R03898, EC 4.2.1.35). Catalysed by 3-isopropylmalate/(R)-2-methylmalate dehydratase large subunit: leuC; 3-isopropylmalate/(R)-2-methylmalate dehydratase small subunit: leuD.
4. D-erythro-3-Methylmalate <=> 2-Oxobutanoate. 2-Oxobutanoate + CO2 + NADH + H+ <=> D-erythro-3-Methylmalate + NAD+ (R00994, EC 1.1.1.85). Catalysed by 3-isopropylmalate dehydrogenase: leuB.

[Betaine degradation, bacteria, betaine => pyruvate (module M00975, partly present)]
1. Betaine <=> N,N-Dimethylglycine. Reaction R13016.
2. N,N-Dimethylglycine <=> Sarcosine. Reaction R01564 or R01565 or R13028.
3. Sarcosine <=> Glycine. Sarcosine + H2O + Oxygen <=> Glycine + Formaldehyde + Hydrogen peroxide (R00610, EC 1.5.3.1). Catalysed by sarcosine oxidase: solA (V8V91_17320).
4. Glycine <=> L-Serine. 5,10-Methylenetetrahydrofolate + Glycine + H2O <=> Tetrahydrofolate + L-Serine (R00945, EC 2.1.2.1). Catalysed by glycine hydroxymethyltransferase: glyA (V8V91_16995).
5. L-Serine <=> Pyruvate. L-Serine <=> Pyruvate + Ammonia (R00220, EC 4.3.1.17). Catalysed by L-serine dehydratase: sdaAB (V8V91_00050), V8V91_23820.

[Adenine ribonucleotide biosynthesis, IMP => ADP,ATP (module M00049, partly present)]
1. IMP <=> N6-(1,2-Dicarboxyethyl)-AMP. Reaction R01135.
2. N6-(1,2-Dicarboxyethyl)-AMP <=> AMP. N6-(1,2-Dicarboxyethyl)-AMP <=> Fumarate + AMP (R01083, EC 4.3.2.2). Catalysed by adenylosuccinate lyase: purB (V8V91_22165).
3. AMP => ADP. Reaction R00127 or R00333.
4. ADP <=> ATP. ATP + NDP <=> ADP + Nucleoside triphosphate (R00331, EC 2.7.4.6). Catalysed by nucleoside-diphosphate kinase: V8V91_15680.

[Lipoic acid biosynthesis, plants and bacteria, octanoyl-ACP => dihydrolipoyl-E2/H (module M00881, partly present)]
1. Octanoyl-[acp] <=> [Lipoyl-carrier protein E2]-N6-octanoyl-L-lysine. Reaction R12427.
2. [Lipoyl-carrier protein E2]-N6-octanoyl-L-lysine <=> Enzyme N6-(dihydrolipoyl)lysine. [Lipoyl-carrier protein E2]-N6-octanoyl-L-lysine + [Fe-S] cluster scaffold protein carrying a [4Fe-4S]2+ cluster + 2 S-Adenosyl-L-methionine + 2 Reduced [2Fe-2S] ferredoxin + 8 H+ <=> Enzyme N6-(dihydrolipoyl)lysine + [Fe-S] cluster scaffold protein + 2 Hydrogen sulfide + 4 Fe2+ + 2 L-Methionine + 2 5'-Deoxyadenosine + 2 Oxidized [2Fe-2S] ferredoxin (R12423, EC 2.8.1.8). Catalysed by lipoyl synthase: lipA (V8V91_11785).
3. From the substrate of step 1: Octanoyl-[acp] <=> [Glycine cleavage system H]-N6-octanoyl-L-lysine. Reaction R12428.
4. [Glycine cleavage system H]-N6-octanoyl-L-lysine <=> Dihydrolipoylprotein. [Glycine cleavage system H]-N6-octanoyl-L-lysine + [Fe-S] cluster scaffold protein carrying a [4Fe-4S]2+ cluster + 2 S-Adenosyl-L-methionine + 2 Reduced [2Fe-2S] ferredoxin + 8 H+ <=> Dihydrolipoylprotein + [Fe-S] cluster scaffold protein + 2 Hydrogen sulfide + 4 Fe2+ + 2 L-Methionine + 2 5'-Deoxyadenosine + 2 Oxidized [2Fe-2S] ferredoxin (R12424, EC 2.8.1.8). Catalysed by lipoyl synthase: lipA.

[dTDP-6-deoxy-L-Tal biosynthesis, Glc-1P => dTDP-6-deoxy-L-Tal (module M01022, partly present)]
1. D-Glucose 1-phosphate <=> dTDP-glucose. dTTP + D-Glucose 1-phosphate <=> Diphosphate + dTDP-glucose (R02328, EC 2.7.7.24). Catalysed by glucose-1-phosphate thymidylyltransferase: rfbA (V8V91_03215).
2. dTDP-glucose <=> dTDP-4-oxo-6-deoxy-D-glucose. Reaction R06513.
3. dTDP-4-oxo-6-deoxy-D-glucose <=> dTDP-4-dehydro-beta-L-rhamnose (R06514, EC 5.1.3.13). Catalysed by dTDP-4-dehydrorhamnose 3,5-epimerase: rfbC (V8V91_16845).
4. dTDP-4-dehydro-beta-L-rhamnose <=> dTDP-6-deoxy-beta-L-talose. Reaction R10190 or R02776.

[Further reactions]
- 3-Oxopalmitoyl-CoA <=> Tetradecanoyl-CoA + Acetyl-CoA. Tetradecanoyl-CoA + Acetyl-CoA <=> CoA + 3-Oxopalmitoyl-CoA (R03991, EC 2.3.1.16). Catalysed by acetyl-CoA acyltransferase: V8V91_16270.
- 3-Oxotetradecanoyl-CoA <=> Lauroyl-CoA + Acetyl-CoA. Lauroyl-CoA + Acetyl-CoA <=> CoA + 3-Oxotetradecanoyl-CoA (R03858, EC 2.3.1.16). Catalysed by acetyl-CoA acyltransferase: V8V91_16270.
- 3-Oxododecanoyl-CoA <=> Decanoyl-CoA + Acetyl-CoA. Decanoyl-CoA + Acetyl-CoA <=> CoA + 3-Oxododecanoyl-CoA (R04742, EC 2.3.1.16). Catalysed by acetyl-CoA acyltransferase: V8V91_16270.
- 3-Oxodecanoyl-CoA <=> Octanoyl-CoA + Acetyl-CoA. Octanoyl-CoA + Acetyl-CoA <=> CoA + 3-Oxodecanoyl-CoA (R03778, EC 2.3.1.16). Catalysed by acetyl-CoA acyltransferase: V8V91_16270.
- 3-Oxooctanoyl-CoA <=> Hexanoyl-CoA + Acetyl-CoA. Hexanoyl-CoA + Acetyl-CoA <=> CoA + 3-Oxooctanoyl-CoA (R04747, EC 2.3.1.16). Catalysed by acetyl-CoA acyltransferase: V8V91_16270.
- 3-Oxohexanoyl-CoA <=> Butanoyl-CoA + Acetyl-CoA. Acetyl-CoA + Butanoyl-CoA <=> CoA + 3-Oxohexanoyl-CoA (R01177, EC 2.3.1.16). Catalysed by acetyl-CoA acyltransferase: V8V91_16270.
- Acetoacetyl-CoA <=> Acetyl-CoA. 2 Acetyl-CoA <=> CoA + Acetoacetyl-CoA (R00238, EC 2.3.1.16). Catalysed by acetyl-CoA acyltransferase: V8V91_16270.
- Acetyl-CoA <=> Malonyl-CoA. ATP + Acetyl-CoA + HCO3- <=> ADP + Orthophosphate + Malonyl-CoA (R00742, EC 6.4.1.2). Catalysed by acetyl-CoA carboxylase, biotin carboxylase subunit: accC (V8V91_00020), accC (V8V91_27395); acetyl-CoA carboxylase carboxyl transferase subunit beta: accD (V8V91_18245); acetyl-CoA carboxylase biotin carboxyl carrier protein: accB (V8V91_27400).
- Propanoyl-CoA <=> (S)-Methylmalonyl-CoA. ATP + Propanoyl-CoA + HCO3- <=> ADP + Orthophosphate + (S)-Methylmalonyl-CoA (R01859, EC 6.4.1.3). Catalysed by propionyl-CoA carboxylase beta subunit: V8V91_11445.
- (S)-Methylmalonyl-CoA <=> (R)-Methylmalonyl-CoA. (R)-Methylmalonyl-CoA <=> (S)-Methylmalonyl-CoA (R02765, EC 5.1.99.1). Catalysed by methylmalonyl-CoA/ethylmalonyl-CoA epimerase: mce (V8V91_24715).
- Malonyl-CoA + Acyl-carrier protein <=> Malonyl-[acyl-carrier protein]. Malonyl-CoA + Acyl-carrier protein <=> CoA + Malonyl-[acyl-carrier protein] (R01626, EC 2.3.1.39). Catalysed by [acyl-carrier-protein] S-malonyltransferase: fabD (V8V91_10970).
- 3-Oxo-OPC8-CoA <=> OPC6-CoA. OPC6-CoA + Acetyl-CoA <=> CoA + 3-Oxo-OPC8-CoA (R07891, EC 2.3.1.16). Catalysed by acetyl-CoA acyltransferase: V8V91_16270.
- 3-Oxo-OPC6-CoA <=> OPC4-CoA. OPC4-CoA + Acetyl-CoA <=> CoA + 3-Oxo-OPC6-CoA (R07895, EC 2.3.1.16). Catalysed by acetyl-CoA acyltransferase: V8V91_16270.
- 3-Oxo-OPC4-CoA <=> (+)-7-Isojasmonic acid CoA. (+)-7-Isojasmonic acid CoA + Acetyl-CoA <=> CoA + 3-Oxo-OPC4-CoA (R07899, EC 2.3.1.16). Catalysed by acetyl-CoA acyltransferase: V8V91_16270.
- (2S)-Ethylmalonyl-CoA <=> (2R)-Ethylmalonyl-CoA (R09979, EC 5.1.99.1). Catalysed by methylmalonyl-CoA/ethylmalonyl-CoA epimerase: mce.
- 2-Oxoglutarate <=> L-Glutamate. L-Glutamate + NADP+ + H2O <=> 2-Oxoglutarate + Ammonia + NADPH + H+ (R00248, EC 1.4.1.13). Catalysed by glutamate synthase (NADPH) large chain: gltB (V8V91_15510).
- 7,8-Dihydroneopterin <=> 6-(Hydroxymethyl)-7,8-dihydropterin. 7,8-Dihydroneopterin <=> Glycolaldehyde + 6-(Hydroxymethyl)-7,8-dihydropterin (R03504, EC 4.1.2.25). Catalysed by 7,8-dihydroneopterin aldolase/epimerase/oxygenase: folB (V8V91_24460).
- 6-(Hydroxymethyl)-7,8-dihydropterin <=> 6-Hydroxymethyl-7,8-dihydropterin diphosphate. ATP + 6-(Hydroxymethyl)-7,8-dihydropterin <=> AMP + 6-Hydroxymethyl-7,8-dihydropterin diphosphate (R03503, EC 2.7.6.3). Catalysed by 2-amino-4-hydroxy-6-hydroxymethyldihydropteridine diphosphokinase: folK (V8V91_10985).
- 6-(Hydroxymethyl)-7,8-dihydropterin <=> Dihydropteroate. 6-(Hydroxymethyl)-7,8-dihydropterin + 4-Aminobenzoate <=> Dihydropteroate + H2O (R03066, EC 2.5.1.15). Catalysed by dihydropteroate synthase: folP (V8V91_23945).
- 6-Hydroxymethyl-7,8-dihydropterin diphosphate <=> Dihydropteroate. 6-Hydroxymethyl-7,8-dihydropterin diphosphate + 4-Aminobenzoate <=> Diphosphate + Dihydropteroate (R03067, EC 2.5.1.15). Catalysed by dihydropteroate synthase: folP.
- 5-Methylthio-D-ribose <=> S-Methyl-5-thio-D-ribose 1-phosphate. ATP + 5-Methylthio-D-ribose <=> ADP + S-Methyl-5-thio-D-ribose 1-phosphate (R04143, EC 2.7.1.100). Catalysed by 5-methylthioribose kinase: V8V91_03690.
- Uroporphyrinogen III <=> Precorrin 2. 2 S-Adenosyl-L-methionine + Uroporphyrinogen III <=> 2 S-Adenosyl-L-homocysteine + Precorrin 2 (R03194, EC 2.1.1.107). Catalysed by uroporphyrin-III C-methyltransferase: cobA (V8V91_15790).
- 5'-Phosphoribosylglycinamide <=> 5'-Phosphoribosyl-N-formylglycinamide. 10-Formyltetrahydrofolate + 5'-Phosphoribosylglycinamide <=> Tetrahydrofolate + 5'-Phosphoribosyl-N-formylglycinamide (R04325, EC 2.1.2.2). Catalysed by phosphoribosylglycinamide formyltransferase 1: purN (V8V91_09605).
- 5-Carboxyamino-1-(5-phospho-D-ribosyl)imidazole <=> 1-(5-Phospho-D-ribosyl)-5-amino-4-imidazolecarboxylate (R07405, EC 5.4.99.18). Catalysed by 5-(carboxyamino)imidazole ribonucleotide mutase: purE (V8V91_17635).
- 1-(5'-Phosphoribosyl)-5-amino-4-(N-succinocarboxamide)-imidazole <=> 1-(5'-Phosphoribosyl)-5-amino-4-imidazolecarboxamide. 1-(5'-Phosphoribosyl)-5-amino-4-(N-succinocarboxamide)-imidazole <=> Fumarate + 1-(5'-Phosphoribosyl)-5-amino-4-imidazolecarboxamide (R04559, EC 4.3.2.2). Catalysed by adenylosuccinate lyase: purB.
- 15-cis-Phytoene <=> all-trans-Phytofluene. 15-cis-Phytoene + Acceptor <=> all-trans-Phytofluene + Reduced acceptor (R09692, EC 1.3.99.28, 1.3.99.29, 1.3.99.31). Catalysed by phytoene desaturase: crtI (V8V91_16635).
- all-trans-Phytofluene <=> all-trans-zeta-Carotene. all-trans-Phytofluene + Acceptor <=> all-trans-zeta-Carotene + Reduced acceptor (R04787, EC 1.3.99.28, 1.3.99.29, 1.3.99.31). Catalysed by phytoene desaturase: crtI.
- all-trans-zeta-Carotene <=> all-trans-Neurosporene. all-trans-zeta-Carotene + Reduced acceptor + Oxygen <=> all-trans-Neurosporene + 2 H2O + Acceptor (R04798, EC 1.3.99.26, 1.3.99.28, 1.3.99.31). Catalysed by phytoene desaturase: crtI.
- all-trans-Neurosporene <=> Lycopene. all-trans-Neurosporene + Reduced acceptor + Oxygen <=> Lycopene + Acceptor + 2 H2O (R04800, EC 1.3.99.26, 1.3.99.31). Catalysed by phytoene desaturase: crtI.
- (S)-2-Hydroxyglutarate <=> 2-Oxoglutarate. (S)-2-Hydroxyglutarate + Quinone <=> 2-Oxoglutarate + Hydroquinone (R12217, EC 1.1.5.13). Catalysed by (S)-2-hydroxyglutarate dehydrogenase: lhgO (V8V91_01180).
- 2-Succinylbenzoate <=> 2-Succinylbenzoyl-CoA. ATP + 2-Succinylbenzoate + CoA <=> AMP + Diphosphate + 2-Succinylbenzoyl-CoA (R04030, EC 6.2.1.26). Catalysed by o-succinylbenzoate---CoA ligase: V8V91_06930.
- 2-Succinylbenzoyl-CoA <=> 1,4-Dihydroxy-2-naphthoyl-CoA. 2-Succinylbenzoyl-CoA <=> 1,4-Dihydroxy-2-naphthoyl-CoA + H2O (R07263, EC 4.1.3.36). Catalysed by naphthoate synthase: V8V91_06920.
- UDP-N-acetyl-alpha-D-glucosamine <=> UDP-3-O-(3-hydroxytetradecanoyl)-N-acetylglucosamine. (3R)-3-Hydroxytetradecanoyl-[acyl-carrier protein] + UDP-N-acetyl-alpha-D-glucosamine <=> Acyl-carrier protein + UDP-3-O-(3-hydroxytetradecanoyl)-N-acetylglucosamine (R04567, EC 2.3.1.129). Catalysed by UDP-N-acetylglucosamine acyltransferase: lpxA (V8V91_07860).
- UDP-3-O-(3-hydroxytetradecanoyl)-D-glucosamine <=> UDP-2,3-bis(3-hydroxytetradecanoyl)glucosamine. UDP-3-O-(3-hydroxytetradecanoyl)-D-glucosamine + (3R)-3-Hydroxytetradecanoyl-[acyl-carrier protein] <=> UDP-2,3-bis(3-hydroxytetradecanoyl)glucosamine + Acyl-carrier protein (R04550, EC 2.3.1.191). Catalysed by UDP-3-O-[3-hydroxymyristoyl] glucosamine N-acyltransferase: lpxD (V8V91_07850).
- Lipid A disaccharide <=> 2,3,2'3'-Tetrakis(3-hydroxytetradecanoyl)-D-glucosaminyl-1,6-beta-D-glucosamine 1,4'-bisphosphate. ATP + Lipid A disaccharide <=> ADP + 2,3,2'3'-Tetrakis(3-hydroxytetradecanoyl)-D-glucosaminyl-1,6-beta-D-glucosamine 1,4'-bisphosphate (R04657, EC 2.7.1.130). Catalysed by tetraacyldisaccharide 4'-kinase: lpxK (V8V91_24935).
- KDO2-lipid IVA <=> Lauroyl-KDO2-lipid IV(A). Dodecanoyl-[acyl-carrier protein] + KDO2-lipid IVA <=> Lauroyl-KDO2-lipid IV(A) + Acyl-carrier protein (R05146, EC 2.3.1.241). Catalysed by Kdo2-lipid IVA lauroyltransferase/acyltransferase: V8V91_19510.
- L-Glutamate <=> L-Glutamyl-tRNA(Glu). tRNA(Glu) + L-Glutamate + ATP <=> L-Glutamyl-tRNA(Glu) + Diphosphate + AMP (R05578, EC 6.1.1.17). Catalysed by glutamyl-tRNA synthetase: gltX (V8V91_12650).
- (S)-4-Amino-5-oxopentanoate <=> 5-Aminolevulinate. 5-Aminolevulinate <=> (S)-4-Amino-5-oxopentanoate (R02272, EC 5.4.3.8). Catalysed by glutamate-1-semialdehyde 2,1-aminomutase: V8V91_04900.
- Uroporphyrinogen III <=> Coproporphyrinogen III. Uroporphyrinogen III <=> Coproporphyrinogen III + 4 CO2 (R03197, EC 4.1.1.37). Catalysed by uroporphyrinogen decarboxylase: hemE (V8V91_11285).
- Protoporphyrin <=> Heme. Protoporphyrin + Fe2+ <=> Heme + 2 H+ (R00310, EC 4.98.1.1). Catalysed by protoporphyrin/coproporphyrin ferrochelatase: hemH (V8V91_18755).
- Malonyl-[acp] methyl ester <=> 3-Ketoglutaryl-[acp] methyl ester. Malonyl-[acp] methyl ester + Malonyl-[acyl-carrier protein] <=> 3-Ketoglutaryl-[acp] methyl ester + CO2 + Acyl-carrier protein (R10115, EC 2.3.1.179). Catalysed by 3-oxoacyl-[acyl-carrier-protein] synthase II: fabF.
- 3-Ketoglutaryl-[acp] methyl ester <=> 3-Hydroxyglutaryl-[acp] methyl ester. 3-Ketoglutaryl-[acp] methyl ester + NADPH + H+ <=> 3-Hydroxyglutaryl-[acp] methyl ester + NADP+ (R10116, EC 1.1.1.100). Catalysed by 3-oxoacyl-[acyl-carrier protein] reductase: fabG.
- Glutaryl-[acp] methyl ester <=> 3-Ketopimeloyl-[acp] methyl ester. Glutaryl-[acp] methyl ester + Malonyl-[acyl-carrier protein] <=> 3-Ketopimeloyl-[acp] methyl ester + CO2 + Acyl-carrier protein (R10119, EC 2.3.1.179). Catalysed by 3-oxoacyl-[acyl-carrier-protein] synthase II: fabF.
- 3-Ketopimeloyl-[acp] methyl ester <=> 3-Hydroxypimeloyl-[acp] methyl ester. 3-Ketopimeloyl-[acp] methyl ester + NADPH + H+ <=> 3-Hydroxypimeloyl-[acp] methyl ester + NADP+ (R10120, EC 1.1.1.100). Catalysed by 3-oxoacyl-[acyl-carrier protein] reductase: fabG.
- 2,5-Diamino-6-(5-phospho-D-ribosylamino)pyrimidin-4(3H)-one <=> 5-Amino-6-(5'-phosphoribosylamino)uracil. 2,5-Diamino-6-(5-phospho-D-ribosylamino)pyrimidin-4(3H)-one + H2O <=> 5-Amino-6-(5'-phosphoribosylamino)uracil + Ammonia (R03459, EC 3.5.4.26). Catalysed by diaminohydroxyphosphoribosylaminopyrimidine deaminase / 5-amino-6-(5-phosphoribosylamino)uracil reductase: ribD (V8V91_16350).
- 5-Amino-6-(5'-phosphoribosylamino)uracil <=> 5-Amino-6-(5'-phospho-D-ribitylamino)uracil. 5-Amino-6-(5'-phospho-D-ribitylamino)uracil + NADP+ <=> 5-Amino-6-(5'-phosphoribosylamino)uracil + NADPH + H+ (R03458, EC 1.1.1.193). Catalysed by diaminohydroxyphosphoribosylaminopyrimidine deaminase / 5-amino-6-(5-phosphoribosylamino)uracil reductase: ribD.
- 5-Amino-6-(1-D-ribitylamino)uracil + L-3,4-Dihydroxybutan-2-one 4-phosphate <=> 6,7-Dimethyl-8-(D-ribityl)lumazine. 5-Amino-6-(1-D-ribitylamino)uracil + L-3,4-Dihydroxybutan-2-one 4-phosphate <=> 6,7-Dimethyl-8-(D-ribityl)lumazine + 2 H2O + Orthophosphate (R04457, EC 2.5.1.78). Catalysed by 6,7-dimethyl-8-ribityllumazine synthase: ribH (V8V91_13660).
- (2S,4S)-4-Hydroxy-2,3,4,5-tetrahydrodipicolinate <=> 2,3,4,5-Tetrahydrodipicolinate. 2,3,4,5-Tetrahydrodipicolinate + NAD+ + H2O <=> (2S,4S)-4-Hydroxy-2,3,4,5-tetrahydrodipicolinate + NADH + H+ (R04198, EC 1.17.1.8). Catalysed by 4-hydroxy-tetrahydrodipicolinate reductase: dapB (V8V91_08350).
- (2S,4S)-4-Hydroxy-2,3,4,5-tetrahydrodipicolinate <=> 2,3,4,5-Tetrahydrodipicolinate. 2,3,4,5-Tetrahydrodipicolinate + NADP+ + H2O <=> (2S,4S)-4-Hydroxy-2,3,4,5-tetrahydrodipicolinate + NADPH + H+ (R04199, EC 1.17.1.8). Catalysed by 4-hydroxy-tetrahydrodipicolinate reductase: dapB.
- LL-2,6-Diaminoheptanedioate <=> meso-2,6-Diaminoheptanedioate (R02735, EC 5.1.1.7). Catalysed by diaminopimelate epimerase: V8V91_16105.
- trans-Cinnamate <=> cis-3-(3-Carboxyethenyl)-3,5-cyclohexadiene-1,2-diol. trans-Cinnamate + Oxygen + NADH + H+ <=> cis-3-(3-Carboxyethenyl)-3,5-cyclohexadiene-1,2-diol + NAD+ (R06783, EC 1.14.12.19). Catalysed by 3-phenylpropionate/trans-cinnamate dioxygenase ferredoxin reductase component: V8V91_10525.
- Phenylacetyl-CoA <=> 2-(1,2-Epoxy-1,2-dihydrophenyl)acetyl-CoA. Phenylacetyl-CoA + Oxygen + NADPH + H+ <=> 2-(1,2-Epoxy-1,2-dihydrophenyl)acetyl-CoA + H2O + NADP+ (R09838, EC 1.14.13.149). Catalysed by ring-1,2-phenylacetyl-CoA epoxidase subunit PaaE: V8V91_22175.
- (3S)-3-Hydroxyadipyl-CoA <=> 3-Oxoadipyl-CoA. (3S)-3-Hydroxyadipyl-CoA + NAD+ <=> 3-Oxoadipyl-CoA + NADH + H+ (R06941, EC 1.1.1.157). Catalysed by 3-hydroxybutyryl-CoA dehydrogenase: V8V91_02970.
- 3-Oxoadipyl-CoA <=> Succinyl-CoA. Succinyl-CoA + Acetyl-CoA <=> CoA + 3-Oxoadipyl-CoA (R00829, EC 2.3.1.16). Catalysed by acetyl-CoA acyltransferase: V8V91_16270.
- 3,4-Dihydroxy-L-phenylalanine <=> 4,5-seco-Dopa. 3,4-Dihydroxy-L-phenylalanine + Oxygen <=> 4,5-seco-Dopa (R08836, EC 1.13.11.-). Catalysed by 4,5-DOPA dioxygenase extradiol: ygiD (V8V91_23195).
- Coproporphyrin III <=> Fe-coproporphyrin III. Fe-coproporphyrin III + 2 H+ <=> Coproporphyrin III + Fe2+ (R11329, EC 4.99.1.9). Catalysed by protoporphyrin/coproporphyrin ferrochelatase: hemH.
- 3-Hydroxy-L-kynurenine <=> 3-Hydroxyanthranilate. 3-Hydroxy-L-kynurenine + H2O <=> 3-Hydroxyanthranilate + L-Alanine (R02668, EC 3.7.1.3). Catalysed by kynureninase: kynU (V8V91_13470).
- Nicotinate D-ribonucleotide <=> Deamino-NAD+. ATP + Nicotinate D-ribonucleotide <=> Diphosphate + Deamino-NAD+ (R03005, EC 2.7.7.18). Catalysed by nicotinate-nucleotide adenylyltransferase: nadD (V8V91_19530).
- (Z)-But-2-ene-1,2,3-tricarboxylate <=> (2S,3R)-3-Hydroxybutane-1,2,3-tricarboxylate. (2S,3R)-3-Hydroxybutane-1,2,3-tricarboxylate <=> (Z)-But-2-ene-1,2,3-tricarboxylate + H2O (R04425, EC 4.2.1.99). Catalysed by aconitate hydratase A / 2-methylisocitrate dehydratase: V8V91_25185.
- D-Mannose 1-phosphate <=> GDP-mannose. GTP + D-Mannose 1-phosphate <=> Diphosphate + GDP-mannose (R00885, EC 2.7.7.13). Catalysed by mannose-1-phosphate guanylyltransferase: V8V91_04930.
- Isopenicillin N <=> Penicillin N (R04147, EC 5.1.1.17). Catalysed by isopenicillin-N epimerase: V8V91_24645.
- D-Glyceraldehyde 3-phosphate + Pyruvate <=> 1-Deoxy-D-xylulose 5-phosphate. Pyruvate + D-Glyceraldehyde 3-phosphate <=> 1-Deoxy-D-xylulose 5-phosphate + CO2 (R05636, EC 2.2.1.7). Catalysed by 1-deoxy-D-xylulose-5-phosphate synthase: dxs (V8V91_16370).
- 2-Phospho-4-(cytidine 5'-diphospho)-2-C-methyl-D-erythritol <=> 2-C-Methyl-D-erythritol 2,4-cyclodiphosphate. 2-Phospho-4-(cytidine 5'-diphospho)-2-C-methyl-D-erythritol <=> 2-C-Methyl-D-erythritol 2,4-cyclodiphosphate + CMP (R05637, EC 4.6.1.12). Catalysed by 2-C-methyl-D-erythritol 2,4-cyclodiphosphate synthase: ispF (V8V91_12340).
- 2-C-Methyl-D-erythritol 2,4-cyclodiphosphate <=> 1-Hydroxy-2-methyl-2-butenyl 4-diphosphate. 2-C-Methyl-D-erythritol 2,4-cyclodiphosphate + 2 Reduced ferredoxin <=> 1-Hydroxy-2-methyl-2-butenyl 4-diphosphate + H2O + 2 Oxidized ferredoxin (R08689, EC 1.17.7.1). Catalysed by (E)-4-hydroxy-3-methylbut-2-enyl-diphosphate synthase: ispG (V8V91_08935).
- 2-C-Methyl-D-erythritol 2,4-cyclodiphosphate <=> 1-Hydroxy-2-methyl-2-butenyl 4-diphosphate. 1-Hydroxy-2-methyl-2-butenyl 4-diphosphate + H2O + Oxidized flavodoxin <=> 2-C-Methyl-D-erythritol 2,4-cyclodiphosphate + Reduced flavodoxin (R10859, EC 1.17.7.3). Catalysed by (E)-4-hydroxy-3-methylbut-2-enyl-diphosphate synthase: ispG.
- N-Acetyl-L-glutamate <=> N-Acetyl-L-glutamate 5-phosphate. ATP + N-Acetyl-L-glutamate <=> ADP + N-Acetyl-L-glutamate 5-phosphate (R02649, EC 2.7.2.8). Catalysed by acetylglutamate kinase: argB (V8V91_12800).
- N-Acetyl-L-glutamate 5-phosphate <=> N-Acetyl-L-glutamate 5-semialdehyde. N-Acetyl-L-glutamate 5-semialdehyde + Orthophosphate + NADP+ <=> N-Acetyl-L-glutamate 5-phosphate + NADPH + H+ (R03443, EC 1.2.1.38). Catalysed by N-acetyl-gamma-glutamyl-phosphate reductase: argC (V8V91_12790).
- Indoleglycerol phosphate <=> Indole. Indoleglycerol phosphate <=> Indole + D-Glyceraldehyde 3-phosphate (R02340, EC 4.2.1.20). Catalysed by tryptophan synthase alpha chain: trpA.
- 3-Methyl-2-oxobutanoic acid <=> 2-Dehydropantoate. 5,10-Methylenetetrahydrofolate + 3-Methyl-2-oxobutanoic acid + H2O <=> Tetrahydrofolate + 2-Dehydropantoate (R01226, EC 2.1.2.11). Catalysed by 3-methyl-2-oxobutanoate hydroxymethyltransferase: panB (V8V91_11845).
- Pantetheine 4'-phosphate <=> Dephospho-CoA. ATP + Pantetheine 4'-phosphate <=> Diphosphate + Dephospho-CoA (R03035, EC 2.7.7.3). Catalysed by pantetheine-phosphate adenylyltransferase: coaD (V8V91_25730).
- 2-Dehydro-3-deoxy-D-arabino-heptonate 7-phosphate <=> 3-Dehydroquinate. 2-Dehydro-3-deoxy-D-arabino-heptonate 7-phosphate <=> 3-Dehydroquinate + Orthophosphate (R03083, EC 4.2.3.4). Catalysed by 3-dehydroquinate synthase: aroB (V8V91_24385).
- 3-Dehydroquinate <=> 3-Dehydroshikimate. 3-Dehydroquinate <=> 3-Dehydroshikimate + H2O (R03084, EC 4.2.1.10). Catalysed by 3-dehydroquinate dehydratase II: aroQ (V8V91_12495).
- 5,10-Methylenetetrahydrofolate <=> 5-Methyltetrahydrofolate. 5-Methyltetrahydrofolate + NAD+ <=> 5,10-Methylenetetrahydrofolate + NADH + H+ (R07168, EC 1.5.1.54). Catalysed by methylenetetrahydrofolate reductase (NADH): metF (V8V91_26805).
- Pyridoxine phosphate <=> Pyridoxal phosphate. Pyridoxine phosphate + Oxygen <=> Hydrogen peroxide + Pyridoxal phosphate (R00278, EC 1.4.3.5). Catalysed by pyridoxamine 5'-phosphate oxidase: pdxH (V8V91_01325).
- IMP <=> Inosine. IMP + H2O <=> Inosine + Orthophosphate (R01126, EC 3.1.3.5). Catalysed by 5'/3'-nucleotidase: surE (V8V91_26370).
- AMP <=> Adenosine. AMP + H2O <=> Adenosine + Orthophosphate (R00183, EC 3.1.3.5). Catalysed by 5'/3'-nucleotidase: surE.
- Thiamin monophosphate <=> Thiamine. Thiamin monophosphate + H2O <=> Thiamine + Orthophosphate (R02135, EC 3.1.3.100). Catalysed by ribosome biogenesis GTPase / thiamine phosphate phosphatase: rsgA (V8V91_25760).
- L-Glutamine <=> Carbamoyl phosphate. 2 ATP + L-Glutamine + HCO3- + H2O <=> 2 ADP + Orthophosphate + L-Glutamate + Carbamoyl phosphate (R00575, EC 6.3.5.5). Catalysed by carbamoyl-phosphate synthase small subunit: carA (V8V91_19895).
- N-Carbamoyl-L-aspartate <=> (S)-Dihydroorotate. (S)-Dihydroorotate + H2O <=> N-Carbamoyl-L-aspartate (R01993, EC 3.5.2.3). Catalysed by dihydroorotase: V8V91_10105.
- L-Histidine <=> Urocanate. L-Histidine <=> Urocanate + Ammonia (R01168, EC 4.3.1.3). Catalysed by histidine ammonia-lyase: hutH (V8V91_24865).
- N-Formimino-L-glutamate <=> L-Glutamate. N-Formimino-L-glutamate + H2O <=> L-Glutamate + Formamide (R02285, EC 3.5.3.8). Catalysed by formiminoglutamase: hutG (V8V91_24830).
- dTDP <=> dTTP. ATP + dTDP <=> ADP + dTTP (R02093, EC 2.7.4.6). Catalysed by nucleoside-diphosphate kinase: V8V91_15680.
- UDP-N-acetyl-3-(1-carboxyvinyl)-D-glucosamine <=> UDP-N-acetylmuramate. UDP-N-acetylmuramate + NAD+ <=> UDP-N-acetyl-3-(1-carboxyvinyl)-D-glucosamine + NADH + H+ (R03191, EC 1.3.1.98). Catalysed by UDP-N-acetylmuramate dehydrogenase: murB (V8V91_02760).
- UDP-N-acetyl-3-(1-carboxyvinyl)-D-glucosamine <=> UDP-N-acetylmuramate. UDP-N-acetylmuramate + NADP+ <=> UDP-N-acetyl-3-(1-carboxyvinyl)-D-glucosamine + NADPH + H+ (R03192, EC 1.3.1.98). Catalysed by UDP-N-acetylmuramate dehydrogenase: murB.
- (2R)-3-Sulfolactate <=> 3-Sulfopyruvate. (2R)-3-Sulfolactate + NAD+ <=> 3-Sulfopyruvate + NADH + H+ (R07136, EC 1.1.1.37). Catalysed by malate dehydrogenase: mdh.
- L-Tyrosine <=> 3-(4-Hydroxyphenyl)pyruvate. L-Tyrosine + 2-Oxoglutarate <=> 3-(4-Hydroxyphenyl)pyruvate + L-Glutamate (R00734, EC 2.6.1.9). Catalysed by histidinol-phosphate aminotransferase: hisC.
